Pyrimidine metabolism in an organism or community that the file does not name
Subsystem of BR_LR_Cellulose (itsamit/BovineGut), a genome-scale metabolic model of an organism or community that the file does not name. It holds 65 reactions and 55 genes.
The model file names no subsystems; reactions are grouped by the subsystem or pathway that their identifiers have in BiGG, VMH, KEGG or MetaCyc, so a group may be only a fragment of its pathway.

1. ATP:CMP phosphotransferase (rxn00364_c0br), EC 2.7.4.14, 2.7.4.25
   CMP + ATP + H+ <=> CDP + ADP  (c0br)
   Genes: fig|6666666.1104739.peg.295

2. ATP CDP phosphotransferase (rxn00409_c0br), EC 2.7.4.6
   CDP + ATP => CTP + ADP  (c0br)
   Genes: unknown gene

3. 2 Deoxyuridine 5 triphosphate oxydized thioredoxin 2 oxidoreductase (rxn05235_c0br), EC 1.17.4.2
   trdrd + CTP => dCTP + trdox + H2O  (c0br)
   Genes: fig|6666666.1104739.peg.1235

4. NADPH oxidized thioredoxin oxidoreductase (rxn05289_c0br), EC 1.6.4.5, 1.8.1.9
   NADPH + H+ + trdox <=> NADP + trdrd  (c0br)
   Genes: fig|6666666.1104739.peg.1127

5. 2 Deoxyuridine 5 triphosphate oxydized thioredoxin 2 oxidoreductase (rxn05236_c0br), EC 1.17.4.2
   UTP + trdrd => dUTP + H2O + trdox  (c0br)
   Genes: fig|6666666.1104739.peg.1235

6. dUTP nucleotidohydrolase (rxn01519_c0br), EC 3.6.1.19, 3.6.1.23
   H2O + dUTP => PPi + 2 H+ + dUMP  (c0br)
   Genes: fig|6666666.1104739.peg.471 or fig|6666666.1104739.peg.400

7. ATP dUMP phosphotransferase (rxn01517_c0br), EC 2.7.4.4, 2.7.4.9
   dUMP + ATP + H+ <=> dUDP + ADP  (c0br)
   Genes: fig|6666666.1104739.peg.264 or fig|6666666.1104739.peg.797

8. 5,10-Methylenetetrahydrofolate:dUMP C-methyltransferase (rxn01520_c0br), EC 2.1.1.45
   5-10-Methylenetetrahydrofolate + dUMP <=> dTMP + Dihydrofolate  (c0br)
   Genes: fig|6666666.1104739.peg.877

9. ATP:dTMP phosphotransferase (rxn01513_c0br), EC 2.7.4.12, 2.7.4.13, 2.7.4.9
   dTMP + ATP + H+ <=> ADP + dTDP  (c0br)
   Genes: fig|6666666.1104739.peg.1026

10. UTP:ammonia ligase(ADP-forming) (rxn00410_c0br), EC 6.3.4.2
   ATP + NH3 + UTP <=> ADP + Phosphate + CTP + 2 H+  (c0br)
   Genes: fig|6666666.1104739.peg.180 or fig|6666666.1104739.peg.316

11. CTP diphosphohydrolase (diphosphate-forming) (rxn00367_c0br), EC 3.6.1.-, 3.6.1.65, 3.6.1.8
   H2O + CTP => PPi + CMP + 2 H+  (c0br)

12. ATP dCMP phosphotransferase (rxn01219_c0br), EC 2.7.4.14, 2.7.4.25
   dCMP + ATP + H+ <=> dCDP + ADP  (c0br)
   Genes: fig|6666666.1104739.peg.295

13. (S)-Dihydroorotate amidohydrolase (rxn01465_c0br), EC 3.5.2.3
   S-Dihydroorotate + H2O <=> N-Carbamoyl-L-aspartate + H+  (c0br)
   Genes: fig|6666666.1104739.peg.243

14. UTP L glutamine amido ligase ADP forming (rxn00412_c0br), EC 6.3.4.2
   H2O + ATP + L-Glutamine + UTP => ADP + Phosphate + L-Glutamate + CTP + 2 H+  (c0br)
   Genes: fig|6666666.1104739.peg.180 or fig|6666666.1104739.peg.316

15. hydrogen carbonate L glutamine amido ligase ADP forming carbamate phosphorylating (rxn00414_c0br), EC 6.3.5.5
   H2O + 2 ATP + L-Glutamine + H2CO3 => 2 ADP + Phosphate + L-Glutamate + 2 H+ + Carbamoylphosphate  (c0br)
   Genes: (fig|6666666.1104739.peg.795) and (fig|6666666.1104739.peg.794)

16. Carbamoyl-phosphate:L-aspartate carbamoyltransferase (rxn01018_c0br), EC 2.1.3.2
   L-Aspartate + Carbamoylphosphate => Phosphate + H+ + N-Carbamoyl-L-aspartate  (c0br)
   Genes: fig|6666666.1104739.peg.241 or fig|6666666.1104739.peg.242

17. Deoxycytidine aminohydrolase (rxn01800_c0br), EC 3.5.4.14, 3.5.4.5
   Deoxycytidine + H2O + H+ => Deoxyuridine + NH3  (c0br)
   Genes: fig|6666666.1104739.peg.141

18. Cytidine-5'-monophosphate phosphohydrolase (rxn00363_c0br), EC 3.1.3.5, 3.1.3.91
   H2O + CMP <=> Phosphate + Cytidine  (c0br)

19. ITP:cytidine 5'-phosphotransferase (rxn00707_c0br), EC 2.7.1.48
   Cytidine + ITP <=> CMP + H+ + IDP  (c0br)
   Genes: fig|6666666.1104739.peg.295

20. Cytidine aminohydrolase (rxn01368_c0br), EC 3.5.4.5
   H2O + H+ + Cytidine => Uridine + NH3  (c0br)
   Genes: fig|6666666.1104739.peg.141

21. Cytidine:orthophosphate alpha-D-ribosyltransferase (rxn01648_c0br), EC 2.4.2.2
   Phosphate + Cytidine <=> Ribose 1-phosphate + Cytosine  (c0br)

22. Cytosine aminohydrolase (rxn00717_c0br), EC 3.5.4.1
   H2O + H+ + Cytosine => NH3 + Uracil  (c0br)

23. UMP diphosphate phospho alpha D ribosyltransferase (rxn00711_c0br), EC 2.4.2.9
   Uracil + PRPP => PPi + H+ + UMP  (c0br)
   Genes: (fig|6666666.1104739.peg.1057) and unknown gene

24. ATP UMP phosphotransferase (rxn00119_c0br), EC 2.7.4.14, 2.7.4.22, 2.7.4.4
   ATP + H+ + UMP <=> ADP + UDP  (c0br)
   Genes: fig|6666666.1104739.peg.264 or fig|6666666.1104739.peg.930 or fig|6666666.1104739.peg.797

25. (S)-dihydroorotate:NAD+ oxidoreductase (rxn01361_c0br), EC 1.3.1.14, 1.3.3.2
   NAD + S-Dihydroorotate <=> NADH + H+ + Orotate  (c0br)

26. Orotidine 5 phosphate diphosphate phospho alpha D ribosyl transferase (rxn01362_c0br), EC 2.4.2.10
   Orotate + PRPP => PPi + H+ + Orotidylic acid  (c0br)
   Genes: fig|6666666.1104739.peg.247 or fig|6666666.1104739.peg.768

27. orotidine 5 phosphate carboxy lyase UMP forming (rxn00710_c0br), EC 4.1.1.23
   Orotidylic acid + H+ => UMP + CO2  (c0br)
   Genes: fig|6666666.1104739.peg.796 or fig|6666666.1104739.peg.244

28. ATP:CMP phosphotransferase (rxn00364_c0lr), EC 2.7.4.14, 2.7.4.25
   CMP + ATP + H+ <=> CDP + ADP  (c0lr)
   Genes: fig|6666666.1104740.peg.860

29. 2'-Deoxycytidine diphosphate:oxidized-thioredoxin 2'-oxidoreductase (rxn06076_c0lr), EC 1.17.4.1
   CDP + trdrd => H2O + dCDP + trdox  (c0lr)
   Genes: (fig|6666666.1104740.peg.996) and (fig|6666666.1104740.peg.995 or fig|6666666.1104740.peg.994) and (fig|6666666.1104740.peg.997)

30. ATP dCMP phosphotransferase (rxn01219_c0lr), EC 2.7.4.14, 2.7.4.25
   dCMP + ATP + H+ <=> dCDP + ADP  (c0lr)
   Genes: fig|6666666.1104740.peg.860

31. NADPH oxidized thioredoxin oxidoreductase (rxn05289_c0lr), EC 1.6.4.5, 1.8.1.9
   NADPH + H+ + trdox <=> NADP + trdrd  (c0lr)
   Genes: fig|6666666.1104740.peg.1762 or fig|6666666.1104740.peg.11

32. 2 Deoxyuridine 5 triphosphate oxydized thioredoxin 2 oxidoreductase (rxn05235_c0lr), EC 1.17.4.2
   trdrd + CTP => dCTP + trdox + H2O  (c0lr)
   Genes: fig|6666666.1104740.peg.1937

33. 2 Deoxyuridine 5 triphosphate oxydized thioredoxin 2 oxidoreductase (rxn05236_c0lr), EC 1.17.4.2
   UTP + trdrd => dUTP + H2O + trdox  (c0lr)
   Genes: fig|6666666.1104740.peg.1937

34. dUTP nucleotidohydrolase (rxn01519_c0lr), EC 3.6.1.19, 3.6.1.23
   H2O + dUTP => PPi + 2 H+ + dUMP  (c0lr)
   Genes: fig|6666666.1104740.peg.514 or fig|6666666.1104740.peg.1622

35. ATP:deoxyuridine 5'-phosphotransferase (rxn01518_c0lr), EC 2.7.1.21
   Deoxyuridine + ATP <=> ADP + H+ + dUMP  (c0lr)
   Genes: fig|6666666.1104740.peg.1411

36. ATP dUMP phosphotransferase (rxn01517_c0lr), EC 2.7.4.4, 2.7.4.9
   ATP + H+ + dUMP <=> dUDP + ADP  (c0lr)
   Genes: fig|6666666.1104740.peg.1237 or fig|6666666.1104740.peg.900

37. 5,10-Methylenetetrahydrofolate:dUMP C-methyltransferase (rxn01520_c0lr), EC 2.1.1.45
   5-10-Methylenetetrahydrofolate + dUMP => dTMP + Dihydrofolate  (c0lr)
   Genes: fig|6666666.1104740.peg.1173

38. ATP:thymidine 5'-phosphotransferase (rxn01143_c0lr), EC 2.7.1.21
   Thymidine + ATP <=> dTMP + ADP + H+  (c0lr)
   Genes: fig|6666666.1104740.peg.1411

39. ATP:dTMP phosphotransferase (rxn01513_c0lr), EC 2.7.4.12, 2.7.4.13, 2.7.4.9
   ATP + H+ + dTMP <=> ADP + dTDP  (c0lr)
   Genes: fig|6666666.1104740.peg.2112

40. 2 Deoxyuridine 5 diphosphate oxidized thioredoxin 2 oxidoreductase (rxn06075_c0lr), EC 1.17.4.1
   UDP + trdrd => H2O + dUDP + trdox  (c0lr)
   Genes: (fig|6666666.1104740.peg.997) and (fig|6666666.1104740.peg.995 or fig|6666666.1104740.peg.994) and (fig|6666666.1104740.peg.996)

41. Cytosine aminohydrolase (rxn00717_c0lr), EC 3.5.4.1
   Cytosine + H2O + H+ => Uracil + NH3  (c0lr)
   Genes: fig|6666666.1104740.peg.567

42. 5,6-Dihydrouracil:NAD+ oxidoreductase (rxn00719_c0lr), EC 1.3.1.1
   Hydrouracil + NAD <=> NADH + H+ + Uracil  (c0lr)
   Genes: fig|6666666.1104740.peg.1747

43. UMP diphosphate phospho alpha D ribosyltransferase (rxn00711_c0lr), EC 2.4.2.9
   Uracil + PRPP => PPi + H+ + UMP  (c0lr)
   Genes: (fig|6666666.1104740.peg.1407) and (fig|6666666.1104740.peg.1304)

44. GTP:uridine 5'-phosphotransferase (rxn00713_c0lr), EC 2.7.1.48
   Uridine + GTP <=> GDP + H+ + UMP  (c0lr)
   Genes: fig|6666666.1104740.peg.850

45. ATP UMP phosphotransferase (rxn00119_c0lr), EC 2.7.4.14, 2.7.4.22, 2.7.4.4
   ATP + H+ + UMP <=> ADP + UDP  (c0lr)
   Genes: fig|6666666.1104740.peg.1237 or fig|6666666.1104740.peg.1587 or fig|6666666.1104740.peg.900

46. ATP:uridine 5'-phosphotransferase (rxn00709_c0lr), EC 2.7.1.48
   ATP + Uridine <=> ADP + H+ + UMP  (c0lr)
   Genes: fig|6666666.1104740.peg.850

47. ITP:uridine 5'-phosphotransferase (rxn00715_c0lr), EC 2.7.1.48
   ITP + Uridine <=> H+ + IDP + UMP  (c0lr)
   Genes: fig|6666666.1104740.peg.850

48. ITP:cytidine 5'-phosphotransferase (rxn00707_c0lr), EC 2.7.1.48
   Cytidine + ITP <=> CMP + H+ + IDP  (c0lr)
   Genes: fig|6666666.1104740.peg.860

49. Uridine 5'-monophosphate phosphohydrolase (rxn00708_c0lr), EC 3.1.3.5
   H2O + UMP <=> Phosphate + Uridine  (c0lr)

50. dCMP aminohydrolase (rxn01217_c0lr), EC 3.5.4.12
   H2O + H+ + dCMP => dUMP + NH3  (c0lr)
   Genes: fig|6666666.1104740.peg.1816

51. (S)-Dihydroorotate amidohydrolase (rxn01465_c0lr), EC 3.5.2.3
   S-Dihydroorotate + H2O <=> N-Carbamoyl-L-aspartate + H+  (c0lr)
   Genes: fig|6666666.1104740.peg.1306

52. GTP:cytidine 5'-phosphotransferase (rxn00369_c0lr), EC 2.7.1.-, 2.7.1.48
   GTP + Cytidine <=> GDP + CMP + H+  (c0lr)
   Genes: fig|6666666.1104740.peg.850

53. UTP L glutamine amido ligase ADP forming (rxn00412_c0lr), EC 6.3.4.2
   H2O + ATP + L-Glutamine + UTP => ADP + Phosphate + L-Glutamate + CTP + 2 H+  (c0lr)
   Genes: fig|6666666.1104740.peg.1213 or fig|6666666.1104740.peg.2128

54. UTP:ammonia ligase(ADP-forming) (rxn00410_c0lr), EC 6.3.4.2
   ATP + NH3 + UTP <=> ADP + Phosphate + CTP + 2 H+  (c0lr)
   Genes: fig|6666666.1104740.peg.1213 or fig|6666666.1104740.peg.2128

55. 5-Methylcytosine aminohydrolase (rxn01025_c0lr), EC 3.5.4.1
   5-Methylcytosine + H2O + H+ => Thymine + NH3  (c0lr)
   Genes: fig|6666666.1104740.peg.567

56. 5,6-Dihydrothymine:NAD+ oxidoreductase (rxn01027_c0lr), EC 1.3.1.1
   Dihydrothymine + NAD <=> NADH + H+ + Thymine  (c0lr)
   Genes: fig|6666666.1104740.peg.1747

57. hydrogen carbonate L glutamine amido ligase ADP forming carbamate phosphorylating (rxn00414_c0lr), EC 6.3.5.5
   H2O + 2 ATP + L-Glutamine + H2CO3 => 2 ADP + Phosphate + L-Glutamate + 2 H+ + Carbamoylphosphate  (c0lr)
   Genes: (fig|6666666.1104740.peg.1307) and (fig|6666666.1104740.peg.1308)

58. Carbamoyl-phosphate:L-aspartate carbamoyltransferase (rxn01018_c0lr), EC 2.1.3.2
   L-Aspartate + Carbamoylphosphate => Phosphate + H+ + N-Carbamoyl-L-aspartate  (c0lr)
   Genes: fig|6666666.1104740.peg.1305

59. ATP:cytidine 5'-phosphotransferase (rxn00365_c0lr), EC 2.7.1.-, 2.7.1.213, 2.7.1.48
   ATP + Cytidine <=> ADP + CMP + H+  (c0lr)
   Genes: fig|6666666.1104740.peg.850

60. UTP:cytidine 5'-phosphotransferase (rxn00368_c0lr), EC 2.7.1.48
   UTP + Cytidine <=> UDP + CMP + H+  (c0lr)
   Genes: fig|6666666.1104740.peg.850

61. Deoxycytidine aminohydrolase (rxn01800_c0lr), EC 3.5.4.14, 3.5.4.5
   Deoxycytidine + H2O + H+ => NH3 + Deoxyuridine  (c0lr)
   Genes: fig|6666666.1104740.peg.121

62. Cytidine aminohydrolase (rxn01368_c0lr), EC 3.5.4.5
   H2O + H+ + Cytidine => NH3 + Uridine  (c0lr)
   Genes: fig|6666666.1104740.peg.121

63. Fumarate dependent DHORD (rxn13251_c0lr), EC 1.3.98.1
   Fumarate + S-Dihydroorotate <=> Succinate + Orotate  (c0lr)

64. Orotidine 5 phosphate diphosphate phospho alpha D ribosyl transferase (rxn01362_c0lr), EC 2.4.2.10
   Orotate + PRPP => PPi + H+ + Orotidylic acid  (c0lr)
   Genes: fig|6666666.1104740.peg.1311 or fig|6666666.1104740.peg.1013

65. orotidine 5 phosphate carboxy lyase UMP forming (rxn00710_c0lr), EC 4.1.1.23
   Orotidylic acid + H+ => UMP + CO2  (c0lr)
   Genes: fig|6666666.1104740.peg.1310

Genes: fig|6666666.1104739.peg.295, fig|6666666.1104739.peg.1235, fig|6666666.1104739.peg.796, fig|6666666.1104739.peg.244, fig|6666666.1104739.peg.247, fig|6666666.1104739.peg.768, fig|6666666.1104739.peg.243, fig|6666666.1104739.peg.1057, fig|6666666.1104739.peg.180, fig|6666666.1104739.peg.316, fig|6666666.1104739.peg.241, fig|6666666.1104739.peg.242, fig|6666666.1104739.peg.795, fig|6666666.1104739.peg.794, fig|6666666.1104739.peg.264, fig|6666666.1104739.peg.797, fig|6666666.1104739.peg.141, fig|6666666.1104739.peg.930, fig|6666666.1104739.peg.471, fig|6666666.1104739.peg.400, fig|6666666.1104739.peg.1026, fig|6666666.1104739.peg.1127, fig|6666666.1104739.peg.877, fig|6666666.1104740.peg.860, fig|6666666.1104740.peg.1937, fig|6666666.1104740.peg.1310, fig|6666666.1104740.peg.567, fig|6666666.1104740.peg.1816, fig|6666666.1104740.peg.1311, fig|6666666.1104740.peg.1013, fig|6666666.1104740.peg.1306, fig|6666666.1104740.peg.850, fig|6666666.1104740.peg.1411, fig|6666666.1104740.peg.1747, fig|6666666.1104740.peg.1407, fig|6666666.1104740.peg.1304, fig|6666666.1104740.peg.1213, fig|6666666.1104740.peg.2128, fig|6666666.1104740.peg.1305, fig|6666666.1104740.peg.1307, fig|6666666.1104740.peg.1308, fig|6666666.1104740.peg.1237, fig|6666666.1104740.peg.900, fig|6666666.1104740.peg.121, fig|6666666.1104740.peg.996, fig|6666666.1104740.peg.995, fig|6666666.1104740.peg.994, fig|6666666.1104740.peg.997, fig|6666666.1104740.peg.1587, fig|6666666.1104740.peg.514, fig|6666666.1104740.peg.1622, fig|6666666.1104740.peg.2112, fig|6666666.1104740.peg.1762, fig|6666666.1104740.peg.11, fig|6666666.1104740.peg.1173